Pyrimidine metabolism in Clostridium cadaveris AGR2141
Subsystem of EMBL GEMs Clostridium cadaveris AGR2141, a genome-scale metabolic model of Clostridium cadaveris AGR2141. It holds 5 reactions and 5 genes.
The model file names no subsystems; reactions are grouped by the subsystem or pathway that their identifiers have in BiGG, VMH, KEGG or MetaCyc, so a group may be only a fragment of its pathway.

- DCMP + H+ + H2O <-> DUMP + Ammonium in the cytosol. DCMP deaminase (EC 3.5.4.12), encoded by KQH81_RS13445.
- Cytosine + Alpha-D-Ribose 1-phosphate -> Cytidine + Phosphate in the cytosol. Pyrimidine-nucleoside phosphorylase (cytosine) (EC 2.4.2.2), encoded by WP_027638055.1.
- Cytidine + ITP -> CMP + H+ + IDP in the cytosol. ITP:cytidine 5'-phosphotransferase (EC 2.7.1.48), encoded by udk.
- H+ + IDP + Phosphoenolpyruvate -> ITP + Pyruvate in the cytosol. Pyruvate kinase(5) (EC 2.7.1.40), encoded by KQH81_RS12205.
- ITP + Uridine -> H+ + IDP + UMP in the cytosol. Uridine kinase (ITP:Uridine) (EC 2.7.1.48), encoded by WP_027637327.1 or udk.